Glutamate metabolism in Streptococcus pneumoniae GA13430
Subsystem of AGORA2 Streptococcus pneumoniae GA13430, a genome-scale metabolic model of Streptococcus pneumoniae GA13430, version 2.01. It holds 6 reactions and 5 genes.

- D-Glutamate <=> L-glutamate in the cytosol. glutamate racemase (EC 5.1.1.3), encoded by 760770.3.1817.peg.
- 2-Oxoglutarate + L-alanine <=> L-glutamate + Pyruvate in the cytosol. L-Alanine Transaminase (EC 2.6.1.2), encoded by 760770.3.1934.peg.
- ATP + L-glutamate + Ammonium => ADP + L-glutamine + H+ + phosphate in the cytosol. Glutamine Synthetase (EC 6.3.1.2), encoded by 760770.3.447_18.peg.
- 2 L-glutamate + NADP+ <=> 2-Oxoglutarate + L-glutamine + H+ + NADPH in the cytosol. L-Glutamate:NADP+ oxidoreductase (transaminating) (EC 1.4.1.13), encoded by CN23_RS10180 and unknown gene.
- L-glutamate + H2O + NADP+ <=> 2-Oxoglutarate + H+ + NADPH + Ammonium in the cytosol. glutamate dehydrogenase (NADP) (EC 1.4.1.4), encoded by 760770.3.1200_8.peg.
- 1-Pyrroline-5-carboxylate + 2 H2O + NAD+ => L-glutamate + H+ + NADH in the cytosol. 1-pyrroline-5-carboxylate dehydrogenase (EC 1.5.1.12), no gene assigned.